Cardiolipin Biosynthesis CL(a-13:0/i-20:0/i-12:0/i-21:0) (SMP0047957, PW048863)

Organism: Homo sapiens
Category: Disease

Summary
Cardiolipin (CL) is an important component of the inner mitochondrial membrane where it constitutes about 20% of the total lipid composition. It is essential for the optimal function of numerous enzymes that are involved in mitochondrial energy metabolism. (Wikipedia) Cardiolipin biosynthesis occurs mainly in the mitochondria, but there also exists an alternative synthesis route for CDP-diacylglycerol that takes place in the endoplasmic reticulum. This second route may supplement this pathway. All membrane-localized enzymes are coloured dark green in the image. First, dihydroxyacetone phosphate (or glycerone phosphate) from glycolysis is used by the cytosolic enzyme glycerol-3-phosphate dehydrogenase [NAD(+)] to synthesize sn-glycerol 3-phosphate. Second, the mitochondrial outer membrane enzyme glycerol-3-phosphate acyltransferase esterifies an acyl-group to the sn-1 position of sn-glycerol 3-phosphate to form 1-acyl-sn-glycerol 3-phosphate (lysophosphatidic acid or LPA). Third, the enzyme 1-acyl-sn-glycerol-3-phosphate acyltransferase converts LPA into phosphatidic acid (PA or 1,2-diacyl-sn-glycerol 3-phosphate) by esterifying an acyl-group to the sn-2 position of the glycerol backbone. PA is then transferred to the inner mitochondrial membrane to continue cardiolipin synthesis. Fourth, magnesium-dependent phosphatidate cytidylyltransferase catalyzes the conversion of PA into CDP-diacylglycerol. Fifth, CDP-diacylglycerol--glycerol-3-phosphate 3-phosphatidyltransferase synthesizes phosphatidylglycerophosphate (PGP). Sixth, phosphatidylglycerophosphatase and protein-tyrosine phosphatase dephosphorylates PGP to form phosphatidylglycerol (PG). Last, cardiolipin synthase catalyzes the synthesis of cardiolipin by transferring a phosphatidyl group from a second CDP-diacylglycerol to PG. It requires a divalent metal cation cofactor. Newly synthesized cardiolipins undergo remodeling, a process carried out by the enzyme tafazzin. A mutated tafazzin gene disrupts this post-synthetic remodeling and causes Barth syndrome (BTHS), an X-linked human disease (PMID: 16973164). BTHS patients seem to lack acyl specificity and consequently, many potential cardiolipin species can exist (PMID: 16226238).

Reactions and transport
1. NADH + Dihydroxyacetone phosphate + Hydrogen Ion => NAD + Glycerol 3-phosphate; catalyst: Glycerol-3-phosphate dehydrogenase [NAD(+)], cytoplasmic (GPD1)
2. Anteisotridecanoyl-CoA + Glycerol 3-phosphate => Coenzyme A + LPA(a-13:0/0:0); catalyst: Glycerol-3-phosphate acyltransferase 1, mitochondrial (GPAM)
3. LPA(a-13:0/0:0) + Isoeicosanoyl-CoA => Coenzyme A + PA(a-13:0/i-20:0); catalyst: 1-acyl-sn-glycerol-3-phosphate acyltransferase epsilon (AGPAT5)
4. Cytidine triphosphate + PA(a-13:0/i-20:0) => CDP-DG(a-13:0/i-20:0) + Pyrophosphate; catalyst: Phosphatidate cytidylyltransferase 2 (CDS2); EC 2.7.7.41
5. CDP-DG(a-13:0/i-20:0) + Glycerol 3-phosphate => Cytidine monophosphate + PGP(a-13:0/i-20:0); catalyst: CDP-diacylglycerol--glycerol-3-phosphate 3-phosphatidyltransferase, mitochondrial (PGS1); EC 2.7.8.5
6. Water + PGP(a-13:0/i-20:0) => PG(a-13:0/i-20:0) + Phosphate; catalyst: Phosphatidylglycerophosphatase and protein-tyrosine phosphatase 1 (PTPMT1)
7. PG(a-13:0/i-20:0) + CDP-DG(i-12:0/i-21:0) => Cytidine monophosphate + CL(a-13:0/i-20:0/i-12:0/i-21:0); catalyst: Cardiolipin synthase (CRLS1)

Linked pathways
Glycolysis via Dihydroxyacetone phosphate

Proteins
Phosphatidate cytidylyltransferase 2 (CDS2, O95674); Cardiolipin synthase (CRLS1, Q9UJA2); CDP-diacylglycerol--glycerol-3-phosphate 3-phosphatidyltransferase, mitochondrial (PGS1, Q32NB8); Glycerol-3-phosphate acyltransferase 1, mitochondrial (GPAM, Q9HCL2); Glycerol-3-phosphate dehydrogenase [NAD(+)], cytoplasmic (GPD1, P21695); Phosphatidylglycerophosphatase and protein-tyrosine phosphatase 1 (PTPMT1, Q8WUK0); 1-acyl-sn-glycerol-3-phosphate acyltransferase epsilon (AGPAT5, Q9NUQ2)

Metabolites
Anteisotridecanoyl-CoA; CDP-DG(a-13:0/i-20:0); CDP-DG(i-12:0/i-21:0); CL(a-13:0/i-20:0/i-12:0/i-21:0); Coenzyme A; Cytidine monophosphate; Cytidine triphosphate; Dihydroxyacetone phosphate; Glycerol 3-phosphate; Hydrogen Ion; Isoeicosanoyl-CoA; LPA(a-13:0/0:0); NAD; NADH; PA(a-13:0/i-20:0); PG(a-13:0/i-20:0); PGP(a-13:0/i-20:0); Phosphate; Pyrophosphate; Water

References
PMID 16678169, PMID 21173190, PMID 22409430, PMID 18238778, PMID 16460752, PMID 24549054, PMID 7772607, PMID 14702039, PMID 17974005